Urea cycle in Odoribacter splanchnicus
Subsystem of Odoribacter_splanchnicus_1651_6_DSM_20712 (opencobra/cobratoolbox), a genome-scale metabolic model of Odoribacter splanchnicus. It holds 5 reactions and 4 genes.

1. N-acetylglutamate synthase, EC 2.3.1.1
   L-glutamate(1-) + Acetyl-CoA => proton + Coenzyme A + N-acetyl-L-glutamate(2-)  (cytosol)
   Genes: 709991.5.peg.2984

2. Acetylornithine deacetylase, reversible
   Water + N(2)-acetyl-L-ornithine <=> acetate + Ornithine  (cytosol)
   Genes: 709991.5.peg.2989

3. ornithine carbamoyltransferase, EC 2.1.3.3
   Carbamoyl phosphate + Ornithine <=> proton + hydrogenphosphate + L-citrulline  (cytosol)
   Genes: 709991.5.peg.1957

4. N-acetyl-g-glutamyl-phosphate reductase, EC 1.2.1.38
   Nicotinamide adenine dinucleotide phosphate + hydrogenphosphate + 2-acetamido-5-oxopentanoate <=> proton + Nicotinamide adenine dinucleotide phosphate - reduced + N-acetyl-L-gamma-glutamyl phosphate(3-)  (cytosol)
   Genes: 709991.5.peg.2986

5. L-glutamate 5-semialdehyde dehydratase (spontaneous)
   L-Glutamate 5-semialdehyde => proton + Water + 1-Pyrroline-5-carboxylate  (cytosol)

Genes: 709991.5.peg.2984, 709991.5.peg.2989, 709991.5.peg.2986, 709991.5.peg.1957